Lysine biosynthesis in an organism or community that the file does not name
Subsystem of SRR9274743.asm1 (Gibbons-Lab/2021_microbiome_course_data), a genome-scale metabolic model of an organism or community that the file does not name. It holds 5 reactions and 5 genes.
The model file names no subsystems; reactions are grouped by the subsystem or pathway that their identifiers have in BiGG, VMH, KEGG or MetaCyc, so a group may be only a fragment of its pathway.

reaction | equation | compartment | EC | gene rule | PMID
DHDPRx_r: Dihydrodipicolinate reductase (NADH) reversible | 2,3-Dihydrodipicolinate + H+ + NADH => NAD+ + 2,3,4,5-Tetrahydrodipicolinate | cytosol | 1.3.1.26 | k141_857_20 | -
THPAT: L-2,3,4,5-tetrahydrodipicolinate N2-acetyltransferase | Acetyl-CoA + H2O + 2,3,4,5-Tetrahydrodipicolinate <=> CoA + N-Acetyl-L-2-amino-6-oxopimelate | cytosol | 2.3.1.-, 2.3.1.89 | k141_1494_2 or k141_968_75 | -
ADAPAT: E N-acetyl-L,L-diaminopimelate aminotransferase | L-Glutamate + N-Acetyl-L-2-amino-6-oxopimelate <=> 2-Oxoglutarate + N6-Acetyl-LL-2,6-diaminoheptanedioate | cytosol | 2.6.1.- | k141_1220_20 | -
AACT | Acetyl-CoA + 2-Oxoglutarate + H2O + 2 H+ <=> CoA + 2 Hydroxybutane 1 2 4 tricarboxylate C7H7O7 | cytosol | - | k141_860_24 | -
HICITD | Homoisocitrate C7H7O7 + NAD+ <=> 2 Oxoadipate + CO2 + 3 H+ + NADH | cytosol | - | k141_860_24 | -